Fructose and mannose metabolism - Hydrogenophaga sp. YM1
KEGG pathway hyy00051
Organism: Hydrogenophaga sp. YM1 (Prokaryotes > Bacteria > Betaproteobacteria > Hydrogenophaga)
Derived from the reference map by orthology, which does not show that the pathway is active here.
Class: Metabolism > Carbohydrate metabolism

[GDP-Man biosynthesis, Fru-6P => GDP-Man (module M01000, complete in this genome)]
1) D-Fructose 6-phosphate <=> D-Mannose 6-phosphate. D-Mannose 6-phosphate <=> D-Fructose 6-phosphate (R00772, EC 5.3.1.8). Catalysed by mannose-1-phosphate guanylyltransferase / mannose-6-phosphate isomerase: JNX00_15985.
2) D-Mannose 6-phosphate <=> D-Mannose 1-phosphate (R01818, EC 5.4.2.8). Catalysed by phosphomannomutase: JNX00_06310.
3) D-Mannose 1-phosphate => GDP-mannose. GTP + D-Mannose 1-phosphate <=> Diphosphate + GDP-mannose (R00885, EC 2.7.7.13). Catalysed by mannose-1-phosphate guanylyltransferase / mannose-6-phosphate isomerase: JNX00_15985.

[GDP-L-Fuc biosynthesis, GDP-Man => GDP-L-Fuc (module M01016, complete in this genome)]
1) GDP-mannose => GDP-4-dehydro-6-deoxy-D-mannose. GDP-mannose <=> GDP-4-dehydro-6-deoxy-D-mannose + H2O (R00888, EC 4.2.1.47). Catalysed by GDPmannose 4,6-dehydratase: gmd (JNX00_21810).
2) GDP-4-dehydro-6-deoxy-D-mannose => GDP-L-fucose. GDP-L-fucose + NADP+ <=> GDP-4-dehydro-6-deoxy-D-mannose + NADPH + H+ (R05692, EC 1.1.1.271). Catalysed by GDP-L-fucose synthase: JNX00_21805.

[Further reactions]
- D-Fructose 1,6-bisphosphate => D-Fructose 6-phosphate. D-Fructose 1,6-bisphosphate + H2O <=> D-Fructose 6-phosphate + Orthophosphate (R00762, EC 3.1.3.11). Catalysed by fructose-1,6-bisphosphatase I: JNX00_06105.
- D-Fructose 1,6-bisphosphate <=> D-Glyceraldehyde 3-phosphate. D-Fructose 1,6-bisphosphate <=> Glycerone phosphate + D-Glyceraldehyde 3-phosphate (R01068, EC 4.1.2.13). Catalysed by fructose-bisphosphate aldolase, class II: JNX00_19210.
- D-Glyceraldehyde 3-phosphate <=> Glycerone phosphate (R01015, EC 5.3.1.1). Catalysed by triosephosphate isomerase (TIM): JNX00_15180.
- D-Fructose 1-phosphate <=> Glycerone phosphate + D-Glyceraldehyde (R02568, EC 4.1.2.13). Catalysed by fructose-bisphosphate aldolase, class II: JNX00_19210.
- D-Mannose => D-Mannose 6-phosphate. Protein N(pi)-phospho-L-histidine + D-Mannose <=> Protein histidine + D-Mannose 6-phosphate (R02630, EC 2.7.1.191). Catalysed by mannose PTS system EIIA component: JNX00_20930.
- L-Rhamnonate => 2-Dehydro-3-deoxy-L-rhamnonate. L-Rhamnonate <=> 2-Dehydro-3-deoxy-L-rhamnonate + H2O (R03774, EC 4.2.1.90). Catalysed by L-rhamnonate dehydratase: JNX00_16520.
- L-Fucose => L-Fucono-1,5-lactone. L-Fucose + NAD+ <=> L-Fucono-1,5-lactone + NADH + H+ (R08926, EC 1.1.1.122). Catalysed by D-threo-aldose 1-dehydrogenase: JNX00_21825.

[Modules complete in this genome]
- GDP-L-Fuc biosynthesis, GDP-Man => GDP-L-Fuc (M01016)
- GDP-Man biosynthesis, Fru-6P => GDP-Man (M01000)
